AGORA2 Escherichia coli KTE20: Vitamin B2 metabolism
Organism: Escherichia coli KTE20
16 reactions and 21 genes.

1. 3,4-Dihydroxy-2-butanone-4-phosphate synthase, EC 4.1.99.12
   D-ribulose 5-phosphate(2-) => 3,4-dihydroxy-2-butanone 4-phosphate + Formate + H+  (cytosol)
   Genes: 1169339.3.4110_6.peg
   MetaNetX MNXR26412

2. riboflavin synthase, EC 2.5.1.9
   4-(1-D-Ribitylamino)-5-aminouracil + 3,4-dihydroxy-2-butanone 4-phosphate => 6,7-Dimethyl-8-(1-D-ribityl)lumazine + 2 H2O + phosphate  (cytosol)
   Genes: 1169339.3.646_8.peg
   MetaNetX MNXR82301

3. riboflavin synthase, EC 2.5.1.9
   2 6,7-Dimethyl-8-(1-D-ribityl)lumazine => 4-(1-D-Ribitylamino)-5-aminouracil + Riboflavin  (cytosol)
   Genes: 1169339.3.2353_10.peg
   MetaNetX MNXR84099

4. CTP:riboflavin 5-phosphotransferase
   CTP + Riboflavin <=> CDP + FMN + H+  (cytosol)
   Genes: WP_001521378.1

5. Acid Phosphatase (FMN), EC 3.1.3.2
   FMN + H2O => phosphate + Riboflavin  (cytosol)
   Genes: WP_000114248.1 or WP_001521707.1
   MetaNetX MNXR68280

6. Riboflavin Kinase, EC 2.7.1.26
   ATP + Riboflavin => ADP + FMN + H+  (cytosol)
   Genes: 1169339.3.199_19_17.peg
   KEGG R00549; MetaNetX MNXR103429

7. FMN Adenylyltransferase, EC 2.7.7.2
   ATP + FMN + H+ => FAD + Diphosphate  (cytosol)
   Genes: 1169339.3.199_19_17.peg
   Rhea 17240; KEGG R00161; MetaNetX MNXR95501

8. FMN reductase, EC 1.5.1.29
   FMN + H+ + NADH => Reduced FMN + NAD+  (cytosol)
   Genes: WP_001028095.1 or WE7_RS05980
   MetaNetX MNXR69003

9. diaminohydroxyphosphoribosylaminopryrimidine deaminase (25drapp), EC 3.5.4.26
   2,5-Diamino-6-(ribosylamino)-4-(3H)-pyrimidinone 5-phosphate + H2O + H+ => 5-Amino-6-(5-phosphoribosylamino)uracil + Ammonium  (cytosol)
   Genes: 1169339.3.645_2_5.peg

10. 5-amino-6-(5-phosphoribosylamino)uracil reductase, EC 1.1.1.193
   5-Amino-6-(5-phosphoribosylamino)uracil + H+ + NADPH => 5-Amino-6-(5-phosphoribitylamino)uracil + NADP+  (cytosol)
   Genes: 1169339.3.645_2_5.peg
   MetaNetX MNXR745

11. pyrimidine phosphatase, EC 3.1.3.-
   5-Amino-6-(5-phosphoribitylamino)uracil + H2O => 4-(1-D-Ribitylamino)-5-aminouracil + phosphate  (cytosol)
   Genes: WP_001336489.1
   MetaNetX MNXR4352

12. Ferroxidase, EC 1.16.3.1
   4 Fe2+ + 4 H+ + O2 => 4 Fe3+ + 2 H2O  (cytosol)
   Genes: WE7_RS06835
   MetaNetX MNXR2250

13. GTP cyclohydrolase II, EC 3.5.4.25
   GTP + 3 H2O => 2,5-Diamino-6-hydroxy-4-(5-phosphoribosylamino)-pyrimidine + Formate + 2 H+ + Diphosphate  (cytosol)
   Genes: 1169339.3.1684.peg
   MetaNetX MNXR2835

14. diaminohydroxyphosphoribosylaminopyrimidine deaminase, EC 3.5.4.26
   2,5-Diamino-6-hydroxy-4-(5-phosphoribosylamino)-pyrimidine + H2O + H+ => 5-Amino-6-(5-phosphoribosylamino)uracil + Ammonium  (cytosol)
   Genes: (WE7_RS23150 and WE7_RS23150) or (WP_001521227.1 or WE7_RS16565)
   MetaNetX MNXR82287

15. GTP diphosphokinase, EC 2.7.6.5
   ATP + GTP => AMP + Guanosine 3-diphosphate 5-triphosphate + H+  (cytosol)
   Genes: WE7_RS17150 or WE7_RS12220
   MetaNetX MNXR69192

16. 5-Nucleotidase (dTMP), EC 3.1.3.35, 3.1.3.5, 3.1.3.89
   H2O + NMN => phosphate + N-Ribosylnicotinamide  (cytosol)
   Genes: (WE7_RS22815 or WE7_RS10380) or WE7_RS09540
   MetaNetX MNXR15016

Genes: WP_000114248.1, WP_001521707.1, 1169339.3.645_2_5.peg, 1169339.3.4110_6.peg, WE7_RS23150, WP_001521227.1, WE7_RS16565, WE7_RS06835, 1169339.3.199_19_17.peg, WP_001028095.1, WE7_RS05980, 1169339.3.1684.peg, WE7_RS17150, WE7_RS12220, WE7_RS22815, WE7_RS10380, WE7_RS09540, WP_001336489.1, WP_001521378.1, 1169339.3.646_8.peg, 1169339.3.2353_10.peg